One subsystem of AGORA2 Helicobacter pylori Hp H 24, a genome-scale metabolic model of Helicobacter pylori Hp H 24, version 2.01: 214 reactions.
Reactions are grouped by the subsystem they have in other AGORA2 strains.

1. 7-Aminoclonazepam diffusion extracellular to periplasm
   7-Aminoclonazepam [extracellular] ⇌ 7-Aminoclonazepam [periplasm]

2. 7-Aminoclonazepam transport, reversible, hypothetical reaction, periplasmatic
   7-Aminoclonazepam [periplasm] ⇌ 7-Aminoclonazepam [cytoplasm]

3. acetoacetate diffusion extracellular to periplasm
   Acetoacetate [extracellular] ⇌ Acetoacetate [periplasm]

4. Acetoacetate Transport via Proton Symport, periplasmatic
   Acetoacetate [periplasm] + proton [periplasm] ⇌ Acetoacetate [cytoplasm] + proton [cytoplasm]

5. acetate diffusion extracellular to periplasm
   Acetate [extracellular] ⇌ Acetate [periplasm]

6. acetate transporter, periplasmatic
   Acetate [periplasm] ⇌ Acetate [cytoplasm]

7. Adenine diffusion extracellular to periplasm
   Adenine [extracellular] ⇌ Adenine [periplasm]

8. Adenosylcobalamin diffusion extracellular to periplasm
   Adenosylcobalamin [extracellular] ⇌ Adenosylcobalamin [periplasm]

9. Adenosylcobalamin transport via ABC system, periplasmatic
   Adenosylcobalamin [periplasm] + ATP [cytoplasm] + Water [cytoplasm] → Adenosylcobalamin [cytoplasm] + ADP [cytoplasm] + proton [cytoplasm] + hydrogenphosphate [cytoplasm]

10. 2-Oxoglutarate diffusion extracellular to periplasm
   2-Oxoglutarate [extracellular] ⇌ 2-Oxoglutarate [periplasm]

11. 2-oxoglutarate reversible transport via symport, periplasmatic
   2-Oxoglutarate [periplasm] + proton [periplasm] ⇌ 2-Oxoglutarate [cytoplasm] + proton [cytoplasm]

12. L-alanyl-L-aspartate diffusion extracellular to periplasm
   L-alanyl-L-aspartate [extracellular] ⇌ L-alanyl-L-aspartate [periplasm]

13. L-alanyl-L-aspartate transport via ABC system, periplasmatic
   L-alanyl-L-aspartate [periplasm] + ATP [cytoplasm] + Water [cytoplasm] → ADP [cytoplasm] + L-alanyl-L-aspartate [cytoplasm] + proton [cytoplasm] + hydrogenphosphate [cytoplasm]

14. L-alanyl-L-glutamine diffusion extracellular to periplasm
   L-alanyl-L-glutamine [extracellular] ⇌ L-alanyl-L-glutamine [periplasm]

15. L-alanyl-L-glutamine transport via ABC system, periplasmatic
   L-alanyl-L-glutamine [periplasm] + ATP [cytoplasm] + Water [cytoplasm] → ADP [cytoplasm] + L-alanyl-L-glutamine [cytoplasm] + proton [cytoplasm] + hydrogenphosphate [cytoplasm]

16. L-alanyl-L-glutamate diffusion extracellular to periplasm
   L-alanyl-L-glutamate [extracellular] ⇌ L-alanyl-L-glutamate [periplasm]

17. L-alanyl-L-glutamate transport via ABC system, periplasmatic
   L-alanyl-L-glutamate [periplasm] + ATP [cytoplasm] + Water [cytoplasm] → ADP [cytoplasm] + L-alanyl-L-glutamate [cytoplasm] + proton [cytoplasm] + hydrogenphosphate [cytoplasm]

18. L-alanylglycine diffusion extracellular to periplasm
   L-alanylglycine [extracellular] ⇌ L-alanylglycine [periplasm]

19. L-alanylglycine transport via ABC system, periplasmatic
   L-alanylglycine [periplasm] + ATP [cytoplasm] + Water [cytoplasm] → ADP [cytoplasm] + L-alanylglycine [cytoplasm] + proton [cytoplasm] + hydrogenphosphate [cytoplasm]

20. L-alanyl-L-histidine diffusion extracellular to periplasm
   L-alanyl-L-histidine [extracellular] ⇌ L-alanyl-L-histidine [periplasm]

21. L-alanyl-L-histidine transport via ABC system, periplasmatic
   L-alanyl-L-histidine [periplasm] + ATP [cytoplasm] + Water [cytoplasm] → ADP [cytoplasm] + L-alanyl-L-histidine [cytoplasm] + proton [cytoplasm] + hydrogenphosphate [cytoplasm]

22. L-alanyl-L-leucine diffusion extracellular to periplasm
   L-alanyl-L-leucine [extracellular] ⇌ L-alanyl-L-leucine [periplasm]

23. L-alanyl-L-leucine transport via ABC system, periplasmatic
   L-alanyl-L-leucine [periplasm] + ATP [cytoplasm] + Water [cytoplasm] → ADP [cytoplasm] + L-alanyl-L-leucine [cytoplasm] + proton [cytoplasm] + hydrogenphosphate [cytoplasm]

24. L-alanyl-L-threonine diffusion extracellular to periplasm
   L-alanyl-L-threonine [extracellular] ⇌ L-alanyl-L-threonine [periplasm]

25. L-alanyl-L-threonine transport via ABC system, periplasmatic
   L-alanyl-L-threonine [periplasm] + ATP [cytoplasm] + Water [cytoplasm] → ADP [cytoplasm] + L-alanyl-L-threonine [cytoplasm] + proton [cytoplasm] + hydrogenphosphate [cytoplasm]

26. L-alanine diffusion extracellular to periplasm
   L-alanine [extracellular] ⇌ L-alanine [periplasm]

27. L-Alanine Reversible Transport via Proton Symport, periplasmatic
   L-alanine [periplasm] + proton [periplasm] ⇌ L-alanine [cytoplasm] + proton [cytoplasm]

28. 7-Amino Nitrozepam diffusion extracellular to periplasm
   7-Amino Nitrozepam [extracellular] ⇌ 7-Amino Nitrozepam [periplasm]

29. 7-Amino Nitrozepam transport, reversible, hypothetical reaction, periplasmatic
   7-Amino Nitrozepam [periplasm] ⇌ 7-Amino Nitrozepam [cytoplasm]

30. D-Arabinose diffusion extracellular to periplasm
   D-Arabinose [extracellular] ⇌ D-Arabinose [periplasm]

31. D-Arabinose transport via proton symport, periplasmatic
   D-Arabinose [periplasm] + proton [periplasm] ⇌ D-Arabinose [cytoplasm] + proton [cytoplasm]

32. L-arginine diffusion extracellular to periplasm
   L-arginine [extracellular] ⇌ L-arginine [periplasm]

33. L arginine transport in via proton symport, periplasmatic
   L-arginine [periplasm] + proton [periplasm] → L-arginine [cytoplasm] + proton [cytoplasm]

34. L-asparagine diffusion extracellular to periplasm
   L-asparagine [extracellular] ⇌ L-asparagine [periplasm]

35. L-asparagine reversible transport via proton symport, periplasmatic
   L-asparagine [periplasm] + proton [periplasm] ⇌ L-asparagine [cytoplasm] + proton [cytoplasm]

36. L-aspartate diffusion extracellular to periplasm
   L-aspartate [extracellular] ⇌ L-aspartate [periplasm]

37. L-aspartate reversible transport via proton symport, periplasmatic
   L-aspartate [periplasm] + proton [periplasm] ⇌ L-aspartate [cytoplasm] + proton [cytoplasm]

38. Biotin diffusion extracellular to periplasm
   Biotin [extracellular] ⇌ Biotin [periplasm]

39. butyrate diffusion extracellular to periplasm
   Butyrate [extracellular] ⇌ Butyrate [periplasm]

40. Butyrate Transport via Proton Symport, Reversible, periplasmatic
   Butyrate [periplasm] + proton [periplasm] ⇌ Butyrate [cytoplasm] + proton [cytoplasm]

41. Benzamide transport via proton symport, periplasm
   Benzamide [periplasm] + proton [periplasm] ⇌ Benzamide [cytoplasm] + proton [cytoplasm]

42. beta-glucuronidase reaction product export Benzoate, periplasmatic
   benzoate [cytoplasm] → benzoate [periplasm]

43. benzoate diffusion extracellular to periplasm
   benzoate [extracellular] ⇌ benzoate [periplasm]

44. chenodeoxycholate diffusion extracellular to periplasm
   chenodeoxycholate [extracellular] ⇌ chenodeoxycholate [periplasm]

45. calcium(2+) diffusion extracellular to periplasm, EC 3.6.3.8
   calcium(2+) [extracellular] ⇌ calcium(2+) [periplasm]

46. Calcium transport via proton antiport, irreversible, periplasmatic
   calcium(2+) [periplasm] + proton [cytoplasm] → calcium(2+) [cytoplasm] + proton [periplasm]

47. L-cysteinylglycine diffusion extracellular to periplasm
   L-cysteinylglycine [extracellular] ⇌ L-cysteinylglycine [periplasm]

48. L-cysteinylglycine transport via ABC system, periplasmatic
   ATP [cytoplasm] + L-cysteinylglycine [periplasm] + Water [cytoplasm] → ADP [cytoplasm] + L-cysteinylglycine [cytoplasm] + proton [cytoplasm] + hydrogenphosphate [cytoplasm]

49. Chloramphenicol diffusion extracellular to periplasm
   Chloramphenicol [extracellular] ⇌ Chloramphenicol [periplasm]

50. Chloramphenicol transport, reversible, hypothetical reaction, periplasmatic
   Chloramphenicol [periplasm] ⇌ Chloramphenicol [cytoplasm]

51. Cholate diffusion extracellular to periplasm
   Cholate [extracellular] ⇌ Cholate [periplasm]

52. Chloride diffusion extracellular to periplasm
   Chloride [extracellular] ⇌ Chloride [periplasm]

53. Major Facilitator(MFS) TCDB:2.A.1.14.6, periplasmatic
   Chloride [periplasm] ⇌ Chloride [cytoplasm]

54. carbon dioxide diffusion extracellular to periplasm
   Carbon dioxide [extracellular] ⇌ Carbon dioxide [periplasm]

55. CO2 Transporter via Diffusion, periplasmatic
   Carbon dioxide [periplasm] ⇌ Carbon dioxide [cytoplasm]

56. Co2+ diffusion extracellular to periplasm
   Co2+ [extracellular] ⇌ Co2+ [periplasm]

57. cobalt transport in/out via permease (no H+), periplasmatic
   Co2+ [cytoplasm] ⇌ Co2+ [periplasm]

58. Cu2+ diffusion extracellular to periplasm
   Cu2+ [extracellular] ⇌ Cu2+ [periplasm]

59. Copper transport via ABC system, periplasmatic
   ATP [cytoplasm] + Cu2+ [periplasm] + Water [cytoplasm] → ADP [cytoplasm] + Cu2+ [cytoplasm] + proton [cytoplasm] + hydrogenphosphate [cytoplasm]

60. Copper export via ATPase, periplasmatic
   ATP [cytoplasm] + Cu2+ [cytoplasm] + Water [cytoplasm] → ADP [cytoplasm] + Cu2+ [periplasm] + proton [cytoplasm] + hydrogenphosphate [cytoplasm]

61. L-cysteine diffusion extracellular to periplasm
   L-cysteine [extracellular] ⇌ L-cysteine [periplasm]

62. L-cysteine reversible transport via proton symport, periplasmatic
   L-cysteine [periplasm] + proton [periplasm] ⇌ L-cysteine [cytoplasm] + proton [cytoplasm]

63. Clonazepam diffusion extracellular to periplasm
   Clonazepam [extracellular] ⇌ Clonazepam [periplasm]

64. Clonazepam transport, reversible, hypothetical reaction, periplasmatic
   Clonazepam [periplasm] ⇌ Clonazepam [cytoplasm]

65. deoxycholic acid diffusion extracellular to periplasm
   deoxycholic acid [extracellular] ⇌ deoxycholic acid [periplasm]

66. glycochenodeoxycholate diffusion extracellular to periplasm
   glycochenodeoxycholate [extracellular] ⇌ glycochenodeoxycholate [periplasm]

67. Fe2+ diffusion extracellular to periplasm
   Fe2+ [extracellular] ⇌ Fe2+ [periplasm]

68. iron (II) transport via ABC system, periplasmatic
   ATP [cytoplasm] + Fe2+ [periplasm] + Water [cytoplasm] → ADP [cytoplasm] + Fe2+ [cytoplasm] + proton [cytoplasm] + hydrogenphosphate [cytoplasm]

69. Fe3+ diffusion extracellular to periplasm
   Fe3+ [extracellular] ⇌ Fe3+ [periplasm]

70. iron (III) transport via ABC system, periplasmatic, EC 3.6.3.30
   ATP [cytoplasm] + Fe3+ [periplasm] + Water [cytoplasm] → ADP [cytoplasm] + Fe3+ [cytoplasm] + proton [cytoplasm] + hydrogenphosphate [cytoplasm]

71. Folate diffusion extracellular to periplasm
   Folate [extracellular] ⇌ Folate [periplasm]

72. FOLt, periplasmatic
   Folate [periplasm] + proton [periplasm] ⇌ Folate [cytoplasm] + proton [cytoplasm]

73. Fumarate diffusion extracellular to periplasm
   Fumarate [extracellular] ⇌ Fumarate [periplasm]

74. fumarate reversible transport via symport, periplasmatic
   Fumarate [periplasm] + proton [periplasm] ⇌ Fumarate [cytoplasm] + proton [cytoplasm]

75. D-Galactose diffusion extracellular to periplasm
   D-Galactose [extracellular] ⇌ D-Galactose [periplasm]

76. D-Galactose Transport via Proton Symport, periplasmatic
   D-Galactose [periplasm] + 2 proton [periplasm] ⇌ D-Galactose [cytoplasm] + 2 proton [cytoplasm]

77. Glycocholate diffusion extracellular to periplasm
   glycocholate [extracellular] ⇌ glycocholate [periplasm]

78. D-gluconate diffusion extracellular to periplasm
   D-gluconate [extracellular] ⇌ D-gluconate [periplasm]

79. D-gluconate transport via proton symport, reversible, periplasmatic
   D-gluconate [periplasm] + proton [periplasm] ⇌ D-gluconate [cytoplasm] + proton [cytoplasm]

80. D-glucose diffusion extracellular to periplasm
   D-glucose [extracellular] ⇌ D-glucose [periplasm]

81. D-glucose transport in via proton symport, periplasmatic
   D-glucose [periplasm] + proton [periplasm] → D-glucose [cytoplasm] + proton [cytoplasm]

82. L-glutamine diffusion extracellular to periplasm
   L-glutamine [extracellular] ⇌ L-glutamine [periplasm]

83. L-glutamine transport via ABC system, periplasmatic, EC 3.6.3.21
   ATP [cytoplasm] + L-glutamine [periplasm] + Water [cytoplasm] → ADP [cytoplasm] + L-glutamine [cytoplasm] + proton [cytoplasm] + hydrogenphosphate [cytoplasm]

84. L-glutamate diffusion extracellular to periplasm
   L-glutamate [extracellular] ⇌ L-glutamate [periplasm]

85. Na+/glutamate symport (reversible), periplasmatic
   L-glutamate [periplasm] + Sodium [periplasm] ⇌ L-glutamate [cytoplasm] + Sodium [cytoplasm]

86. Glycyl-L-asparagine diffusion extracellular to periplasm
   Glycyl-L-asparagine [extracellular] ⇌ Glycyl-L-asparagine [periplasm]

87. Glycyl-L-asparagine transport via ABC system, periplasmatic
   ATP [cytoplasm] + Glycyl-L-asparagine [periplasm] + Water [cytoplasm] → ADP [cytoplasm] + Glycyl-L-asparagine [cytoplasm] + proton [cytoplasm] + hydrogenphosphate [cytoplasm]

88. Glycyl-L-aspartate diffusion extracellular to periplasm
   Glycyl-L-aspartate [extracellular] ⇌ Glycyl-L-aspartate [periplasm]

89. Glycyl-L-aspartate transport via ABC system, periplasmatic
   ATP [cytoplasm] + Glycyl-L-aspartate [periplasm] + Water [cytoplasm] → ADP [cytoplasm] + Glycyl-L-aspartate [cytoplasm] + proton [cytoplasm] + hydrogenphosphate [cytoplasm]

90. glycine betaine diffusion extracellular to periplasm
   glycine betaine [extracellular] ⇌ glycine betaine [periplasm]

91. Glycine betaine transport via ABC system, periplasmatic
   ATP [cytoplasm] + glycine betaine [periplasm] + Water [cytoplasm] → ADP [cytoplasm] + glycine betaine [cytoplasm] + proton [cytoplasm] + hydrogenphosphate [cytoplasm]

92. Gly-Cys diffusion extracellular to periplasm
   Gly-Cys [extracellular] ⇌ Gly-Cys [periplasm]

93. Gly-Cys ABC transporter, periplasmatic
   ATP [cytoplasm] + Gly-Cys [periplasm] + Water [cytoplasm] → ADP [cytoplasm] + Gly-Cys [cytoplasm] + proton [cytoplasm] + hydrogenphosphate [cytoplasm]

94. Glycerol diffusion extracellular to periplasm
   Glycerol [extracellular] ⇌ Glycerol [periplasm]

95. Glycerol Transport via Channel, periplasmatic
   Glycerol [cytoplasm] ⇌ Glycerol [periplasm]

96. Glycyl-L-glutamine diffusion extracellular to periplasm
   Glycyl-L-glutamine [extracellular] ⇌ Glycyl-L-glutamine [periplasm]

97. Glycyl-L-glutamine transport via ABC system, periplasmatic
   ATP [cytoplasm] + Glycyl-L-glutamine [periplasm] + Water [cytoplasm] → ADP [cytoplasm] + Glycyl-L-glutamine [cytoplasm] + proton [cytoplasm] + hydrogenphosphate [cytoplasm]

98. Glycyl-L-glutamate diffusion extracellular to periplasm
   Glycyl-L-glutamate [extracellular] ⇌ Glycyl-L-glutamate [periplasm]

99. Glycyl-L-glutamate transport via ABC system, periplasmatic
   ATP [cytoplasm] + Glycyl-L-glutamate [periplasm] + Water [cytoplasm] → ADP [cytoplasm] + Glycyl-L-glutamate [cytoplasm] + proton [cytoplasm] + hydrogenphosphate [cytoplasm]

100. Glycylleucine diffusion extracellular to periplasm
   Glycylleucine [extracellular] ⇌ Glycylleucine [periplasm]

101. Transport of Glycylleucine by the Apical Pept1 Amino Acid Transporters, periplasmatic
   Glycylleucine [periplasm] + proton [periplasm] → Glycylleucine [cytoplasm] + proton [cytoplasm]

102. Glycyl-L-methionine diffusion extracellular to periplasm
   Glycyl-L-methionine [extracellular] ⇌ Glycyl-L-methionine [periplasm]

103. Glycyl-L-methionine transport via ABC system, periplasmatic
   ATP [cytoplasm] + Glycyl-L-methionine [periplasm] + Water [cytoplasm] → ADP [cytoplasm] + Glycyl-L-methionine [cytoplasm] + proton [cytoplasm] + hydrogenphosphate [cytoplasm]

104. Glycylphenylalanine diffusion extracellular to periplasm
   Glycylphenylalanine [extracellular] ⇌ Glycylphenylalanine [periplasm]

105. Glycyl-L-phenylalanine transport via ABC system, periplasmatic
   ATP [cytoplasm] + Glycylphenylalanine [periplasm] + Water [cytoplasm] → ADP [cytoplasm] + Glycylphenylalanine [cytoplasm] + proton [cytoplasm] + hydrogenphosphate [cytoplasm]

106. Glycylproline diffusion extracellular to periplasm
   Glycylproline [extracellular] ⇌ Glycylproline [periplasm]

107. Glycyl-L-proline transport via ABC system, periplasmatic
   ATP [cytoplasm] + Glycylproline [periplasm] + Water [cytoplasm] → ADP [cytoplasm] + Glycylproline [cytoplasm] + proton [cytoplasm] + hydrogenphosphate [cytoplasm]

108. Glycyl-L-tyrosine diffusion extracellular to periplasm
   Glycyl-L-tyrosine [extracellular] ⇌ Glycyl-L-tyrosine [periplasm]

109. Glycyl-L-tyrosine transport via ABC system, periplasmatic
   ATP [cytoplasm] + Glycyl-L-tyrosine [periplasm] + Water [cytoplasm] → ADP [cytoplasm] + Glycyl-L-tyrosine [cytoplasm] + proton [cytoplasm] + hydrogenphosphate [cytoplasm]

110. Glycine diffusion extracellular to periplasm
   Glycine [extracellular] ⇌ Glycine [periplasm]

111. Water diffusion extracellular to periplasm
   Water [extracellular] ⇌ Water [periplasm]

112. H2O Transport via Diffusion, periplasmatic
   Water [periplasm] ⇌ Water [cytoplasm]

113. Hydrogen sulfide diffusion extracellular to periplasm
   Hydrogen sulfide [extracellular] ⇌ Hydrogen sulfide [periplasm]

114. h2s transport (diffusion), periplasmatic
   Hydrogen sulfide [periplasm] ⇌ Hydrogen sulfide [cytoplasm]

115. L-histidine diffusion extracellular to periplasm
   L-histidine [extracellular] ⇌ L-histidine [periplasm]

116. L-histidine reversible transport via proton symport, periplasmatic
   proton [periplasm] + L-histidine [periplasm] ⇌ proton [cytoplasm] + L-histidine [cytoplasm]

117. Hypoxanthine diffusion extracellular to periplasm
   Hypoxanthine [extracellular] ⇌ Hypoxanthine [periplasm]

118. Hypoxanthine Transport, periplasmatic
   Hypoxanthine [periplasm] ⇌ Hypoxanthine [cytoplasm]

119. proton diffusion extracellular to periplasm
   proton [extracellular] ⇌ proton [periplasm]

120. L-isoleucine diffusion extracellular to periplasm
   L-isoleucine [extracellular] ⇌ L-isoleucine [periplasm]

121. L-isoleucine reversible transport via proton symport, periplasmatic
   proton [periplasm] + L-isoleucine [periplasm] ⇌ proton [cytoplasm] + L-isoleucine [cytoplasm]

122. potassium diffusion extracellular to periplasm
   potassium [extracellular] ⇌ potassium [periplasm]

123. potassium transport via uniport reversible (facilitated diffusion), periplasmatic
   potassium [periplasm] ⇌ potassium [cytoplasm]

124. ZN2t4, periplasmatic
   proton [periplasm] + potassium [periplasm] + Zinc [cytoplasm] ⇌ proton [cytoplasm] + potassium [cytoplasm] + Zinc [periplasm]

125. Zinc diffusion extracellular to periplasm
   Zinc [extracellular] ⇌ Zinc [periplasm]

126. L-lactate diffusion extracellular to periplasm
   L-lactate [extracellular] ⇌ L-lactate [periplasm]

127. L-Lactate Reversible Transport via Proton Symport, periplasmatic
   proton [periplasm] + L-lactate [periplasm] ⇌ proton [cytoplasm] + L-lactate [cytoplasm]

128. L-leucine diffusion extracellular to periplasm
   L-leucine [extracellular] ⇌ L-leucine [periplasm]

129. L-leucine reversible transport via proton symport, periplasmatic
   proton [periplasm] + L-leucine [periplasm] ⇌ proton [cytoplasm] + L-leucine [cytoplasm]

130. L-lysine diffusion extracellular to periplasm
   L-lysine [extracellular] ⇌ L-lysine [periplasm]

131. L-lysine transport out via proton antiport reversible, periplasmatic
   proton [periplasm] + L-lysine [cytoplasm] ⇌ proton [cytoplasm] + L-lysine [periplasm]

132. Glycodeoxycholic Acid diffusion extracellular to periplasm
   Glycodeoxycholic Acid [extracellular] ⇌ Glycodeoxycholic Acid [periplasm]

133. (S)-malate(2-) diffusion extracellular to periplasm
   L-malate [extracellular] ⇌ L-malate [periplasm]

134. na1[c]/malate symporter, periplasmatic
   L-malate [periplasm] + Sodium [periplasm] ⇌ L-malate [cytoplasm] + Sodium [cytoplasm]

135. L-malate reversible transport via proton symport, periplasmatic
   proton [periplasm] + L-malate [periplasm] ⇌ proton [cytoplasm] + L-malate [cytoplasm]

136. L-methionyl-L-alanine diffusion extracellular to periplasm
   L-methionyl-L-alanine [extracellular] ⇌ L-methionyl-L-alanine [periplasm]

137. L-methionyl-L-alanine transport via ABC system, periplasmatic
   ATP [cytoplasm] + Water [cytoplasm] + L-methionyl-L-alanine [periplasm] → ADP [cytoplasm] + proton [cytoplasm] + L-methionyl-L-alanine [cytoplasm] + hydrogenphosphate [cytoplasm]

138. L-methionine-R-sulfoxide diffusion extracellular to periplasm
   L-methionine-R-sulfoxide [extracellular] ⇌ L-methionine-R-sulfoxide [periplasm]

139. L-methionine R-oxide transport via ABC system, periplasmatic
   ATP [cytoplasm] + Water [cytoplasm] + L-methionine-R-sulfoxide [periplasm] → ADP [cytoplasm] + proton [cytoplasm] + L-methionine-R-sulfoxide [cytoplasm] + hydrogenphosphate [cytoplasm]

140. L-Methionine Sulfoxide diffusion extracellular to periplasm
   L-Methionine Sulfoxide [extracellular] ⇌ L-Methionine Sulfoxide [periplasm]

141. L-methionine S-oxide transport via ABC system, periplasmatic
   ATP [cytoplasm] + Water [cytoplasm] + L-Methionine Sulfoxide [periplasm] → ADP [cytoplasm] + proton [cytoplasm] + L-Methionine Sulfoxide [cytoplasm] + hydrogenphosphate [cytoplasm]

142. D-Methionine diffusion extracellular to periplasm
   D-Methionine [extracellular] ⇌ D-Methionine [periplasm]

143. D-methionine transport via ABC system, periplasmatic
   ATP [cytoplasm] + Water [cytoplasm] + D-Methionine [periplasm] → ADP [cytoplasm] + proton [cytoplasm] + D-Methionine [cytoplasm] + hydrogenphosphate [cytoplasm]

144. L-methionine diffusion extracellular to periplasm
   L-methionine [extracellular] ⇌ L-methionine [periplasm]

145. L-methionine transport via ABC system, periplasmatic
   ATP [cytoplasm] + Water [cytoplasm] + L-methionine [periplasm] → ADP [cytoplasm] + proton [cytoplasm] + L-methionine [cytoplasm] + hydrogenphosphate [cytoplasm]

146. magnesium diffusion extracellular to periplasm
   magnesium [extracellular] ⇌ magnesium [periplasm]

147. magnesium transport via ABC system, periplasmatic
   ATP [cytoplasm] + Water [cytoplasm] + magnesium [periplasm] → ADP [cytoplasm] + proton [cytoplasm] + magnesium [cytoplasm] + hydrogenphosphate [cytoplasm]

148. magnesium transport in/out via permease (no H+), periplasmatic
   magnesium [cytoplasm] ⇌ magnesium [periplasm]

149. Menaquinone Secretion/ Uptake (Menaquinone 8), periplasmatic
   Menaquinone 8 [cytoplasm] ⇌ Menaquinone 8 [periplasm]

150. Menaquinone 8 diffusion extracellular to periplasm
   Menaquinone 8 [extracellular] ⇌ Menaquinone 8 [periplasm]

151. Mn2+ diffusion extracellular to periplasm
   Mn2+ [extracellular] ⇌ Mn2+ [periplasm]

152. manganese transport in via proton symport, periplasmatic
   proton [periplasm] + Mn2+ [periplasm] → proton [cytoplasm] + Mn2+ [cytoplasm]

153. Sodium diffusion extracellular to periplasm
   Sodium [extracellular] ⇌ Sodium [periplasm]

154. nark, periplasmatic
   Nitrite [cytoplasm] → Nitrite [periplasm]

155. Nitrite diffusion extracellular to periplasm
   Nitrite [extracellular] ⇌ Nitrite [periplasm]

156. sodium transport out via proton antiport, periplasmatic
   proton [periplasm] + Sodium [cytoplasm] → proton [cytoplasm] + Sodium [periplasm]

157. Nicotinamide transport by proton symport reversible, periplasmatic
   proton [cytoplasm] + Nicotinamide [cytoplasm] ⇌ proton [periplasm] + Nicotinamide [periplasm]

158. Nicotinamide diffusion extracellular to periplasm
   Nicotinamide [extracellular] ⇌ Nicotinamide [periplasm]

159. Nitrosochloramphenicol diffusion extracellular to periplasm
   Nitrosochloramphenicol [extracellular] ⇌ Nitrosochloramphenicol [periplasm]

160. Nitrosochloramphenicol transport, reversible, hypothetical reaction, periplasmatic
   Nitrosochloramphenicol [periplasm] ⇌ Nitrosochloramphenicol [cytoplasm]

161. Transport of Ammonium ion, periplasmatic
   Ammonium [periplasm] ⇌ Ammonium [cytoplasm]

162. Ammonium diffusion extracellular to periplasm
   Ammonium [extracellular] ⇌ Ammonium [periplasm]

163. nickel diffusion extracellular to periplasm
   nickel [extracellular] ⇌ nickel [periplasm]

164. nickel transport via ABC system, periplasmatic
   ATP [cytoplasm] + Water [cytoplasm] + nickel [periplasm] → ADP [cytoplasm] + proton [cytoplasm] + nickel [cytoplasm] + hydrogenphosphate [cytoplasm]

165. Nitrazepam, Benzalin, Neozepam diffusion extracellular to periplasm
   Nitrazepam, Benzalin, Neozepam [extracellular] ⇌ Nitrazepam, Benzalin, Neozepam [periplasm]

166. Nitrazepam transport, reversible, hypothetical reaction, periplasmatic
   Nitrazepam, Benzalin, Neozepam [periplasm] ⇌ Nitrazepam, Benzalin, Neozepam [cytoplasm]

167. O2 transport in via diffusion, periplasmatic
   O2 [periplasm] → O2 [cytoplasm]

168. O2 diffusion extracellular to periplasm
   O2 [extracellular] ⇌ O2 [periplasm]

169. Protoheme diffusion extracellular to periplasm
   Protoheme [extracellular] ⇌ Protoheme [periplasm]

170. Heme transport via ABC system, periplasmatic
   ATP [cytoplasm] + Water [cytoplasm] + Protoheme [periplasm] → ADP [cytoplasm] + proton [cytoplasm] + Protoheme [cytoplasm] + hydrogenphosphate [cytoplasm]

171. L-phenylalanine diffusion extracellular to periplasm
   L-phenylalanine [extracellular] ⇌ L-phenylalanine [periplasm]

172. L-phenylalanine reversible transport via proton symport, periplasmatic
   proton [periplasm] + L-phenylalanine [periplasm] ⇌ proton [cytoplasm] + L-phenylalanine [cytoplasm]

173. Pimelate diffusion extracellular to periplasm
   Pimelate [extracellular] ⇌ Pimelate [periplasm]

174. pimelate transport via diffusion, reversible, periplasmatic
   Pimelate [periplasm] ⇌ Pimelate [cytoplasm]

175. Transport of Orthophosphate, periplasmatic
   proton [periplasm] + hydrogenphosphate [periplasm] ⇌ proton [cytoplasm] + hydrogenphosphate [cytoplasm]

176. hydrogenphosphate diffusion extracellular to periplasm
   hydrogenphosphate [extracellular] ⇌ hydrogenphosphate [periplasm]

177. (R)-Pantothenate diffusion extracellular to periplasm
   (R)-Pantothenate [extracellular] ⇌ (R)-Pantothenate [periplasm]

178. Pantothenate sodium symporter, periplasmatic
   Sodium [periplasm] + (R)-Pantothenate [periplasm] → Sodium [cytoplasm] + (R)-Pantothenate [cytoplasm]

179. Diphosphate export via proton symport, periplasmatic
   proton [cytoplasm] + Diphosphate [cytoplasm] → proton [periplasm] + Diphosphate [periplasm]

180. Diphosphate diffusion extracellular to periplasm
   Diphosphate [extracellular] ⇌ Diphosphate [periplasm]

181. L-proline diffusion extracellular to periplasm
   L-proline [extracellular] ⇌ L-proline [periplasm]

182. Transport of Proline via Pat4, periplasmatic
   L-proline [periplasm] ⇌ L-proline [cytoplasm]

183. L-proline transport via ABC system, periplasmatic
   ATP [cytoplasm] + Water [cytoplasm] + L-proline [periplasm] → ADP [cytoplasm] + proton [cytoplasm] + hydrogenphosphate [cytoplasm] + L-proline [cytoplasm]

184. L proline transport in via proton symport, periplasmatic
   proton [periplasm] + L-proline [periplasm] → proton [cytoplasm] + L-proline [cytoplasm]

185. Na+/Proline-L Symporter, periplasmatic
   Sodium [periplasm] + L-proline [periplasm] → Sodium [cytoplasm] + L-proline [cytoplasm]

186. Putrescine diffusion extracellular to periplasm
   Putrescine [extracellular] ⇌ Putrescine [periplasm]

187. putrescine transport in via proton symport, periplasmatic
   proton [periplasm] + Putrescine [periplasm] → proton [cytoplasm] + Putrescine [cytoplasm]

188. Pyridoxine diffusion extracellular to periplasm
   Pyridoxine [extracellular] ⇌ Pyridoxine [periplasm]

189. Pyridoxine transport via ECF transporter, periplasmatic
   ATP [cytoplasm] + Water [cytoplasm] + Pyridoxine [periplasm] → ADP [cytoplasm] + proton [cytoplasm] + hydrogenphosphate [cytoplasm] + Pyridoxine [cytoplasm]

190. pyruvate diffusion extracellular to periplasm
   Pyruvate [extracellular] ⇌ Pyruvate [periplasm]

191. Transport of Pyruvate Reversible via Proton Symport, periplasmatic
   proton [periplasm] + Pyruvate [periplasm] ⇌ proton [cytoplasm] + Pyruvate [cytoplasm]

192. Riboflavin diffusion extracellular to periplasm
   Riboflavin [extracellular] ⇌ Riboflavin [periplasm]

193. riboflavin transport in via proton symport reversible, periplasmatic
   proton [periplasm] + Riboflavin [periplasm] ⇌ proton [cytoplasm] + Riboflavin [cytoplasm]

194. L-serine diffusion extracellular to periplasm
   L-serine [extracellular] ⇌ L-serine [periplasm]

195. Major Facilitator (Mfs) Tcdb:2.A.18.8.1, periplasmatic
   proton [periplasm] + L-serine [periplasm] → proton [cytoplasm] + L-serine [cytoplasm]

196. Major Facilitator (Mfs) Tcdb:2.A.1.44.1, periplasmatic
   L-serine [periplasm] ⇌ L-serine [cytoplasm]

197. sulfate diffusion extracellular to periplasm
   sulfate [extracellular] ⇌ sulfate [periplasm]

198. sulfate transport in via proton symport, periplasmatic
   proton [periplasm] + sulfate [periplasm] ⇌ proton [cytoplasm] + sulfate [cytoplasm]

199. Spermidine diffusion extracellular to periplasm
   Spermidine [extracellular] ⇌ Spermidine [periplasm]

200. spermidine transport via ABC system, periplasmatic, EC 3.6.3.31
   ATP [cytoplasm] + Water [cytoplasm] + Spermidine [periplasm] → ADP [cytoplasm] + proton [cytoplasm] + hydrogenphosphate [cytoplasm] + Spermidine [cytoplasm]

201. Succinate diffusion extracellular to periplasm
   Succinate [extracellular] ⇌ Succinate [periplasm]

202. succinate transport via proton symport, periplasmatic
   proton [periplasm] + Succinate [periplasm] ⇌ proton [cytoplasm] + Succinate [cytoplasm]

203. Taurine diffusion extracellular to periplasm
   Taurine [extracellular] ⇌ Taurine [periplasm]

204. Taurocholate diffusion extracellular to periplasm
   taurocholate [extracellular] ⇌ taurocholate [periplasm]

205. taurochenodeoxycholate diffusion extracellular to periplasm
   taurochenodeoxycholate [extracellular] ⇌ taurochenodeoxycholate [periplasm]

206. Taurodeoxycholic acid diffusion extracellular to periplasm
   Taurodeoxycholic acid [extracellular] ⇌ Taurodeoxycholic acid [periplasm]

207. Thiamin diffusion extracellular to periplasm
   Thiamin [extracellular] ⇌ Thiamin [periplasm]

208. Thiamine Transport in via Proton Antiport, periplasmatic
   proton [cytoplasm] + Thiamin [periplasm] ⇌ proton [periplasm] + Thiamin [cytoplasm]

209. Thymidine diffusion extracellular to periplasm
   Thymidine [extracellular] ⇌ Thymidine [periplasm]

210. Thymidine Transport in via Proton Symport Reversible, periplasmatic
   proton [periplasm] + Thymidine [periplasm] ⇌ proton [cytoplasm] + Thymidine [cytoplasm]

211. Urea diffusion extracellular to periplasm
   Urea [extracellular] ⇌ Urea [periplasm]

212. Urea Transport via Facilitate Diffusion, periplasmatic
   Urea [periplasm] ⇌ Urea [cytoplasm]

213. L-valine diffusion extracellular to periplasm
   L-valine [extracellular] ⇌ L-valine [periplasm]

214. L-valine reversible transport via proton symport, periplasmatic
   proton [periplasm] + L-valine [periplasm] ⇌ proton [cytoplasm] + L-valine [cytoplasm]

Subsystem: Transport, periplasmatic